Automatically generated from KEGG database (eljungqvist/eciGEL): Fructose and mannose metabolism, Amino sugar and nucleotide sugar metabolism
Organism: an organism or community that the file does not name
3 reactions and 4 genes.

1. D-mannose 6-phosphate 1,6-phosphomutase, EC 5.4.2.8
   D-Mannose 6-phosphate <-> D-Mannose 1-phosphate  (cytosol)
   Genes: IB49_12180 or IB49_12195
   Note: Included by getKEGGModelForOrganism (using HMMs)

2. GTP:alpha-D-mannose-1-phosphate guanylyltransferase, EC 2.7.7.13
   GTP + H+ + D-Mannose 1-phosphate <-> Diphosphate + GDP-mannose  (cytosol)
   Genes: IB49_12180 or IB49_09090
   Note: Included by getKEGGModelForOrganism (using HMMs)

3. GDP-D-mannose:NAD+ 6-oxidoreductase, EC 1.1.1.132
   H2O + 2 NAD+ + GDP-mannose -> 2 NADH + 3 H+ + GDP-D-mannuronate  (cytosol)
   Genes: IB49_14525
   Note: Included by getKEGGModelForOrganism (using HMMs)

Genes: IB49_14525, IB49_12180, IB49_09090, IB49_12195